Miscellaneous in Salmonella enterica subsp enterica serovar Dublin str UC16
Subsystem of AGORA2 Salmonella enterica subsp enterica serovar Dublin str UC16, a genome-scale metabolic model of Salmonella enterica subsp enterica serovar Dublin str UC16, version 2.01. It holds 17 reactions and 33 genes.

- ADP + beta-L-Aldose 1-phosphate ⇌ ADP-aldose + phosphate in the cytosol. ADP:alpha-D-aldose-1-phosphate adenylyltransferase, encoded by WP_001092256.1.
- Amide + H2O ⇌ R total + Ammonium in the cytosol. Amide hydrolase, encoded by A670_RS24840 or WP_000800208.1.
- 2,3-bisphosphonato-D-glycerate(5-) + ATP + H+ ⇌ ADP + Cyclic 2,3-bisphospho-D-glycerate + phosphate in the cytosol. cyclic 2,3-diphosphoglycerate synthase, encoded by A670_RS11975 or WP_001219253.1.
- L-arginine + Glyceraldehyde 3-phosphate ⇌ H+ + L-N2-(2-Carboxyethyl)arginine + phosphate in the cytosol. D-Glyceraldehyde 3-phosphate phosphatase, encoded by A670_RS23925 or WP_000357287.1.
- CO2 + H2O ⇌ H+ + Bicarbonate in the cytosol. Carboxylic Acid Dissociation (EC 4.2.1.1), encoded by (A670_RS20120 or A670_RS17030 or WP_001541566.1) or WP_000651591.1. MetaNetX MNXR2856.
- Peptidylproline-(Omega=0) ⇌ Peptidylproline-(Omega=180) in the cytosol. Peptidylproline Cis-Trans-Isomerase (EC 5.2.1.8), encoded by WP_000969438.1 or WP_000861341.1. Rhea 16240; KEGG R04273.
- N-Substituted-Aminoacyl-tRNA + H2O → N-Substituted-Amino-Acid + tRNA in the cytosol. Aminoacyl-tRNA Aminoacylhydrolase (EC 3.1.1.29), encoded by A670_RS20905. Rhea 54451; KEGG R04238.
- Peptide-2-[3-Carboxy-3-(Methylammonio)Propyl]-L-Histidine + S-Adenosyl-L-homocysteine + H+ ⇌ Peptide-2-(3-Carboxy-3-Aminopropyl)-L-Histidine + S-Adenosyl-L-methionine in the cytosol. S-Adenosyl-L-Methionine:2- (3-Carboxy-3-Aminopropyl)-L-Histidine Methyltransferase (EC 2.1.1.98), encoded by WP_000068730.1. Rhea 36422; KEGG R04481.
- 2-Oxocarboxylate + H+ ⇌ Aldehyde + CO2 in the cytosol. 2-Oxo-acid carboxy-lyase, encoded by A670_RS0106465 or A670_RS31440.
- Primary alcohol + NAD+ ⇌ Aldehyde + H+ + NADH in the cytosol. primary_alcohol:NAD+ oxidoreductase, encoded by WP_000645184.1 or A670_RS27860 or A670_RS18765 or WP_000152558.1 or WP_000864924.1 or A670_RS14650.
- 2-Hydroxymethylnaphthalene + NAD+ ⇌ 2-Naphthaldehyde + H+ + NADH in the cytosol. alcohol:NAD+ oxidoreductase, encoded by WP_000645184.1 or A670_RS27860 or WP_000864924.1 or A670_RS14650 or WP_000152558.1 or A670_RS18765.
- 1-Hydroxymethylnaphthalene + NAD+ ⇌ 1-Naphthaldehyde + H+ + NADH in the cytosol. alcohol:NAD+ oxidoreductase, encoded by WP_000864924.1 or WP_000152558.1 or A670_RS14650 or A670_RS18765 or A670_RS27860 or WP_000645184.1.
- H2O + Phosphate monoester ⇌ H+ + alcohol + phosphate in the cytosol. Orthophosphoric-monoester phosphohydrolase (alkaline optimum), encoded by WP_000985575.1 or WP_000217910.1.
- NAD+ + Peptide diphthamide ⇌ H+ + Nicotinamide + Peptide N-(ADP-D-ribosyl)diphthamide in the cytosol. NAD+:peptide-diphthamide N-(ADP-D-ribosyl)transferase, encoded by WP_000477838.1 or A670_RS08845.
- [Acetyl-CoA carboxylase] phosphate + H2O ⇌ [Acetyl-CoA carboxylase] + H+ + phosphate in the cytosol. [Acetyl-CoA carboxylase] phosphate phosphohydrolase, encoded by WP_000482226.1.
- Hydrogen peroxide + methanol → formaldehyde + 2 H2O in the cytosol. Peroxidase (Multiple Substrates) (EC 1.11.1.21, 1.11.1.6, 1.11.1.7), encoded by (A670_RS24775 or WP_000019098.1 or A670_RS16645 or WP_000488349.1) or (A670_RS24775 or WP_000244731.1). Rhea 30694; KEGG R00602; MetaNetX MNXR103159.
- Secondary alcohol + NAD+ ⇌ H+ + Ketone + NADH in the cytosol. Secondary_alcohol:NAD+ oxidoreductase, encoded by WP_000864924.1 or A670_RS14650 or WP_000152558.1 or A670_RS18765 or A670_RS27860 or WP_000645184.1.

Genes: WP_001092256.1, A670_RS24840, WP_000800208.1, A670_RS11975, WP_001219253.1, A670_RS23925, WP_000357287.1, A670_RS20120, A670_RS17030, WP_001541566.1, WP_000651591.1, WP_000969438.1, WP_000861341.1, A670_RS20905, WP_000068730.1, A670_RS0106465, A670_RS31440, WP_000645184.1, A670_RS27860, WP_000864924.1, A670_RS14650, WP_000152558.1, A670_RS18765, WP_000985575.1, WP_000217910.1, WP_000477838.1, A670_RS08845, WP_000482226.1, A670_RS24775, WP_000019098.1, A670_RS16645, WP_000488349.1, WP_000244731.1